gala-series glycosphingolipids biosynthesis in an organism or community that the file does not name
Subsystem of Mergem of  translated to metanetx (mergem v1.1.0) (natJimenez/eukaryo_methods), a genome-scale metabolic model of an organism or community that the file does not name. It holds 4 reactions and 12 genes.

- UDP-α-D-galactose + a sphingosine ceramide → a β-D-galactosyl-N-acylsphingosine + UDP + H+ in the cytosol. ceramide β-D-galactosyltransferase, encoded by gp_EGW__ONE____TWO____ZERO____ONE____TWO______FOUR____SIX______ONE__ or gp_EGW__ZERO____FIVE____THREE____ONE____EIGHT______FOUR____SIX______ONE__ or gp_EGW__ZERO____SIX____FIVE____FOUR____ZERO______FOUR____SIX______ONE__ or gp_EGW__ONE____TWO____ZERO____ONE____ONE______FOUR____SIX______ONE__ or gp_EGW__ZERO____ZERO____ONE____NINE____ONE______FOUR____SIX______ONE__ or gp_EGW__ONE____THREE____SIX____ZERO____TWO______FOUR____SIX______ONE__ or gp_EGW__ONE____TWO____ZERO____ONE____ZERO______FOUR____SIX______ONE__ or gp_EGW__ZERO____FIVE____FOUR____FIVE____TWO______FOUR____SIX______ONE__ or gp_EGW__ZERO____FIVE____FOUR____FIVE____ONE______FOUR____SIX______ONE__ or gp_EGW__ZERO____FIVE____FOUR____FIVE____THREE______FOUR____SIX______ONE__.
- CMP-N-acetyl-β-neuraminate + a β-D-galactosyl-N-acylsphingosine → a ganglioside GM4 + CMP + H+ in the cytosol. galactosylceramide α-2,3-sialyltransferase, encoded by gp_EGW__ONE____TWO____FOUR____THREE____TWO______FOUR____SIX______ONE__.
- 3'-phosphoadenylyl-sulfate + a β-D-galactosyl-N-acylsphingosine → a galactosylceramide sulfate + adenosine 3',5'-bisphosphate + H+ in the cytosol. β-galactosyl-N-acylsphingosine sulfotransferase, encoded by gp_EGW__ONE____ZERO____EIGHT____ZERO____NINE______FOUR____SIX______ONE__.
- 3'-phosphoadenylyl-sulfate + a digalactosylceramide → a digalactosylceramide sulfate + adenosine 3',5'-bisphosphate + H+ in the cytosol. digalactosylceramide sulfotransferase, encoded by gp_EGW__ONE____ZERO____EIGHT____ZERO____NINE______FOUR____SIX______ONE__.